One subsystem of Path2Models BMID000000142183, a genome-scale metabolic model of Vibrio parahaemolyticus BB22OP: 2 reactions and 1 gene.
The model assigns no subsystems; reactions are grouped by the KEGG pathway of their KEGG reaction, so a group may be only a fragment of its pathway. Arrows are two-way because the pipeline did not curate directions.

1. FMNH2:NAD+ oxidoreductase, EC 1.5.1.-, 1.5.1.29, 1.5.1.39, 1.5.1.41, 1.5.1.42
   2 H(+) + NADH(2-) + flavin mononucleotide ⇌ FMNH2 + NAD(+)  (intracellular)
   Genes: VPBB_2829
   KEGG R05705

2. FMNH2:NADP+ oxidoreductase, EC 1.5.1.-, 1.5.1.29, 1.5.1.38, 1.5.1.39
   2 H(+) + flavin mononucleotide + NADPH ⇌ FMNH2 + NADP(+)  (intracellular)
   Genes: VPBB_2829
   KEGG R05706

Subsystem: Butirosin and neomycin biosynthesis